One subsystem of AGORA2 Rhodococcus erythropolis XP, a genome-scale metabolic model of Rhodococcus erythropolis XP, version 2.01: 3 reactions and 2 genes.

1. Dimethylallyltranstransferase, EC 2.5.1.1
   Dimethylallyl diphosphate + Isopentenyl diphosphate -> Geranyl diphosphate + Diphosphate  (cytosol)
   Genes: unknown genes and KEI_RS0100660 and KEI_RS0127220

2. Geranyltranstransferase, EC 2.5.1.10
   Geranyl diphosphate + Isopentenyl diphosphate -> Farnesyl diphosphate + Diphosphate  (cytosol)
   Genes: KEI_RS0127220 and KEI_RS0100660 and unknown genes

3. Farnesyltranstransferase, EC 2.5.1.29
   Farnesyl diphosphate + Isopentenyl diphosphate -> 2-trans,6-trans,10-trans-geranylgeranyl diphosphate(3-) + Diphosphate  (cytosol)
   Genes: KEI_RS0100660 or KEI_RS0127220

Subsystem: Cholesterol metabolism